Alanine, aspartate and glutamate metabolism in Companilactobacillus nodensis DSM 19682 = JCM 14932 = NBRC 107160
Subsystem of Lactobacillus nodensis DSM 19682 = JCM 14932 = NBRC 107160 (Tjmoutinho/Lactobacillus), a genome-scale metabolic model of Companilactobacillus nodensis DSM 19682 = JCM 14932 = NBRC 107160. It holds 10 reactions and 11 genes.
The model file names no subsystems; reactions are grouped by the subsystem or pathway that their identifiers have in BiGG, VMH, KEGG or MetaCyc, so a group may be only a fragment of its pathway.

reaction | equation | compartment | EC | gene rule | PMID
Succinate-semialdehyde:NADP+ oxidoreductase | H2O + NADP + 4-Oxobutanoate -> NADPH + Succinate + 2 H+ | cytosol | 1.2.1.16, 1.2.1.79 | 1423775_._4_._peg_._434 | -
N-Acetyl-L-aspartate amidohydrolase | H2O + N-Acetyl-L-aspartate <-> Acetate + L-Aspartate | cytosol | 3.5.1.15 | 1423775_._4_._peg_._1203 | -
L-Aspartate:ammonia ligase (AMP-forming) | ATP + NH3 + L-Aspartate -> PPi + AMP + 2 H+ + L-Asparagine | cytosol | 6.3.1.1, 6.3.5.4 | 1423775_._4_._peg_._919 | -
L-Aspartate:2-oxoglutarate aminotransferase | 2-Oxoglutarate + L-Aspartate <-> L-Glutamate + Oxaloacetate | cytosol | 2.6.1.1 | 1423775_._4_._peg_._2236 or 1423775_._4_._peg_._2237 or 1423775_._4_._peg_._76 | -
L-Glutamate:ammonia ligase (ADP-forming) | ATP + NH3 + L-Glutamate -> ADP + Phosphate + L-Glutamine + H+ | cytosol | 6.3.1.2 | 1423775_._4_._peg_._653 | -
L-Glutamate:NADP+ oxidoreductase (deaminating) | H2O + NADP + L-Glutamate <-> NADPH + NH3 + 2-Oxoglutarate + H+ | cytosol | 1.4.1.3, 1.4.1.4 | 1423775_._4_._peg_._261 | -
L-Citrulline:L-aspartate ligase (AMP-forming) | ATP + L-Aspartate + Citrulline <-> PPi + AMP + 2 H+ + L-Argininosuccinate | cytosol | 6.3.4.5 | 1423775_._4_._peg_._665 | -
2-(Nomega-L-arginino)succinate arginine-lyase (fumarate-forming) | L-Argininosuccinate <-> L-Arginine + Fumarate | cytosol | 4.3.2.1 | 1423775_._4_._peg_._664 | -
Succinate-semialdehyde:NAD+ oxidoreductase | H2O + NAD + 4-Oxobutanoate -> NADH + Succinate + 2 H+ | cytosol | 1.2.1.16, 1.2.1.24 | 1423775_._4_._peg_._434 | -
Carbon-dioxide:ammonia ligase (ADP-forming,carbamate-phosphorylating) | H2O + 2 ATP + CO2 + NH3 <-> 2 ADP + Phosphate + 3 H+ + Carbamoylphosphate | cytosol | 6.3.4.16, 6.3.4.16- | 1423775_._4_._peg_._347 | -